One subsystem of Clostridium bartlettii DSM 16795 (cgj-tang/MAMBO_MCMC_run), a genome-scale metabolic model of Intestinibacter bartlettii DSM 16795: 15 reactions and 17 genes.
The model file names no subsystems; reactions are grouped by the subsystem or pathway that their identifiers have in BiGG, VMH, KEGG or MetaCyc, so a group may be only a fragment of its pathway.

reaction | equation | compartment | EC | gene rule | PMID
3-deoxy-D-arabino-heptulosonate 7-phosphate synthetase | D-Erythrose 4-phosphate + H2O + Phosphoenolpyruvate => 2-Dehydro-3-deoxy-D-arabino-heptonate 7-phosphate + phosphate | cytosol | 4.1.2.15 | 0000000.0.peg.791 [g190] and 0000000.0.peg.792 [g191] | -
3-dehydroquinate synthase | 2-Dehydro-3-deoxy-D-arabino-heptonate 7-phosphate => 3-Dehydroquinate + phosphate | cytosol | 4.2.3.4 | 0000000.0.peg.2697 [g208] | -
3-dehydroquinate dehydratase, irreversible | 3-Dehydroquinate => 3-Dehydroshikimate + H2O | cytosol | 4.2.1.10 | 0000000.0.peg.1773 [g209] or 0000000.0.peg.2094 [g210] | -
shikimate dehydrogenase | 3-Dehydroshikimate + H+ + NADPH <=> NADP+ + Shikimate | cytosol | 1.1.1.25 | 0000000.0.peg.1772 [g532] or (0000000.0.peg.2097 [g533] and 0000000.0.peg.2099 [g534]) | -
shikimate kinase | ATP + Shikimate => ADP + H+ + Shikimate 5-phosphate | cytosol | 2.7.1.71 | 445973.7.peg.2093 [g151] | -
3-phosphoshikimate 1-carboxyvinyltransferase | Phosphoenolpyruvate + Shikimate 5-phosphate <=> 5-O-(1-Carboxyvinyl)-3-phosphoshikimate + phosphate | cytosol | 2.5.1.19 | 445973.7.peg.2696 [g490] | -
chorismate synthase | 5-O-(1-Carboxyvinyl)-3-phosphoshikimate => chorismate + phosphate | cytosol | 4.2.3.5 | 445973.7.peg.2698 [g153] | -
chorismate mutase | chorismate => Prephenate | cytosol | 5.4.99.5 | 445973.7.peg.2093 [g151] or 445973.7.peg.793 [g152] | -
prephenate dehydrogenase | NAD+ + Prephenate => 3-(4-hydroxyphenyl)pyruvate + CO2 + NADH | cytosol | 1.3.1.12 | 445973.7.peg.790 [g384] | -
indolepyruvate ferredoxin oxidoreductase (hydroxyphenylpyvurate) | 3-(4-hydroxyphenyl)pyruvate + CoA + Oxidized ferredoxin + H+ <=> CO2 + Reduced ferredoxin + 4-Hydroxyphenylacetyl-CoA | cytosol | 1.2.7.8 | - | -
indolepyruvate ferredoxin oxidoreductase (phenylpyvurate) | CoA + Oxidized ferredoxin + H+ + keto-phenylpyruvate <=> CO2 + Reduced ferredoxin + phenylacetyl-CoA(4-) | cytosol | 1.2.7.8 | - | -
tyrosine transaminase | 2-Oxoglutarate + L-tyrosine <=> 3-(4-hydroxyphenyl)pyruvate + L-glutamate(1-) | cytosol | 2.6.1.5 | 0000000.0.peg.1531 [g461] or 0000000.0.peg.2005 [g462] or 0000000.0.peg.2722 [g234] | -
phenylalanine transaminase | 2-Oxoglutarate + L-phenylalanine <=> L-glutamate(1-) + keto-phenylpyruvate | cytosol | 2.6.1.58 | 0000000.0.peg.1531 [g461] or 0000000.0.peg.2005 [g462] or 0000000.0.peg.2722 [g234] | -
PrephenateNADP+ oxidoreductase(decarboxylating) | NADP+ + Prephenate => 3-(4-hydroxyphenyl)pyruvate + CO2 + NADPH | cytosol | 1.3.1.13 | 0000000.0.peg.790 [g480] | -
prephenate dehydratase | H+ + Prephenate => CO2 + H2O + keto-phenylpyruvate | cytosol | 4.2.1.51 | 445973.7.peg.793 [g152] | -

Genes: 445973.7.peg.2093, 445973.7.peg.793, 445973.7.peg.2698, 0000000.0.peg.791, 0000000.0.peg.792, 0000000.0.peg.2697, 0000000.0.peg.1773, 0000000.0.peg.2094, 0000000.0.peg.1531, 0000000.0.peg.2005, 0000000.0.peg.2722, 445973.7.peg.790, 0000000.0.peg.790, 445973.7.peg.2696, 0000000.0.peg.1772, 0000000.0.peg.2097, 0000000.0.peg.2099

Subsystem: Tyrosine, Tryptophan, and Phenylalanine Metabolism